2'-deoxy-alpha-D-ribose 1-phosphate degradation in an organism or community that the file does not name
Subsystem of GCA_014931415.1 (dienerlab/2026_strain_course), a genome-scale metabolic model of an organism or community that the file does not name. It holds 6 reactions and 2 genes.

1. D-Ribose 1,5-phosphomutase, EC 5.4.2.2
   Ribose 1-phosphate <-> ribose-5-phosphate  (cytosol)
   Genes: CP063121_1_776

2. butanal:NAD+ oxidoreductase (CoA-acylating), EC 1.2.1.10
   NAD + CoA + Butanal <-> H+ + NADH + Butyryl-CoA  (cytosol)

3. 2-Deoxy-D-ribose 1-phosphate 1,5-phosphomutase, EC 5.4.2.7
   deoxyribose-1-phosphate <-> deoxyribose-5-phosphate  (cytosol)

4. 2-deoxy-D-ribose-5-phosphate acetaldehyde-lyase (D-glyceraldehyde-3-phosphate-forming), EC 4.1.2.4
   deoxyribose-5-phosphate <-> Acetaldehyde + Glyceraldehyde3-phosphate  (cytosol)
   Genes: CP063121_1_353

5. acetaldehyde:NAD+ oxidoreductase (CoA-acetylating), EC 1.2.1.10
   NAD + CoA + Acetaldehyde <-> H+ + NADH + Acetyl-CoA  (cytosol)

6. D-Ribose 1,5-phosphomutase, EC 5.4.2.2
   Ribose 1-phosphate <-> alpha-D-Ribose 5-phosphate  (cytosol)
   Genes: CP063121_1_776